Sphingolipid metabolism in Bacteroides sp. CAG:530 (metagenomic species pangenome msp_0190)
Subsystem of Gut microbiome atlas model msp_0190, a genome-scale metabolic model of Bacteroides sp. CAG:530 (metagenomic species pangenome msp_0190). It holds 6 reactions.
The model file names no subsystems; reactions are grouped by the subsystem or pathway that their identifiers have in BiGG, VMH, KEGG or MetaCyc, so a group may be only a fragment of its pathway.

1. beta-D-Galactosyl-1,4-beta-D-glucosylceramide galactohydrolase, EC 3.2.1.23
   H2O + LacCer → beta D-Galactose + Glucocerebroside  (cytosol)

2. D-Glucosyl-N-acylsphingosine glucohydrolase, EC 3.2.1.45
   H2O + Glucocerebroside → D-Glucose + Ceramide  (cytosol)

3. Acylneuraminyl hydrolase, EC 3.2.1.18
   H2O + GM4 → Neu5Ac + Cerebroside  (cytosol)

4. Sulfatide sulfohydrolase, EC 3.1.6.1, 3.1.6.8
   H2O + Sulfatide → Sulfate + H+ + Cerebroside  (cytosol)

5. beta-D-Galactosyl-1,4-beta-D-glucosylceramide galactohydrolase, EC 3.2.1.23
   H2O + LacCer → Galactose + Glucocerebroside  (cytosol)

6. Digalactosylceramide galactohydrolase, EC 3.2.1.22
   H2O + Digalactosylceramide → Galactose + Cerebroside  (cytosol)